One subsystem of Path2Models BMID000000142205, a genome-scale metabolic model of Chlamydia trachomatis L2b/795: 1 reaction and 1 gene.
The model assigns no subsystems; reactions are grouped by the KEGG pathway of their KEGG reaction, so a group may be only a fragment of its pathway. Arrows are two-way because the pipeline did not curate directions.

- sedoheptulose 7-phosphate(2-) + 1-deoxy-1-imino-D-erythrose 4-phosphate <-> 3-amino-3-deoxy-D-fructose 6-phosphate + D-ribose 5-phosphate in the intracellular. sedoheptulose-7-phosphate:D-glyceraldehyde-3-phosphate glycolaldehydetransferase (EC 2.2.1.-, 2.2.1.1), encoded by L2B795_00797.

Subsystem: Biosynthesis of ansamycins